One subsystem of M13_S155.asm1 (Gibbons-Lab/2023_cdiff_venturelli), a genome-scale metabolic model of an organism or community that the file does not name: 4 reactions and 2 genes.
The model file names no subsystems; reactions are grouped by the subsystem or pathway that their identifiers have in BiGG, VMH, KEGG or MetaCyc, so a group may be only a fragment of its pathway.

reaction | equation | compartment | EC | gene rule | PMID
Beta glucosidase  cellobiose | Cellobiose + H2O → 2 D-Glucose | extracellular space | 3.2.1.21, 3.2.1.74 | M13_S155_k141_43_11 | -
Beta glucosidase  methyl alpha D glucoside | H2O + Alpha Methyl D glucoside → D-Glucose + Methanol | extracellular space | 3.2.1.21 | M13_S155_k141_43_11 | -
Beta glucosidase | H2O + Beta Methylglucoside → D-Glucose + Methanol | extracellular space | 3.2.1.21 | M13_S155_k141_43_11 | -
Salicin 6 phosphate glucohydrolase | H2O + Salicin 6-phosphate → 2 Hydroxymethyl phenol + D-Glucose 6-phosphate | cytosol | 3.2.1.86 | M13_S155_k141_43_11 or (M13_S155_k141_43_11 and M13_S155_k141_43_174) | -

Genes: M13_S155_k141_43_11, M13_S155_k141_43_174

Subsystem: Carbohydrates and related molecules